One subsystem of AGORA2 Escherichia coli P0299438 11, a genome-scale metabolic model of Escherichia coli P0299438 11, version 2.01: 25 reactions and 34 genes.

1. aconitase (half-reaction A, Citrate hydro-lyase), EC 4.2.1.3
   Citrate ⇌ cis-Aconitate + H2O  (cytosol)
   Genes: ECP029943811_RS00585 or (ECP029943811_RS07245 and ECP029943811_RS07245)

2. aconitase (half-reaction B, Isocitrate hydro-lyase), EC 4.2.1.3
   cis-Aconitate + H2O ⇌ Isocitrate  (cytosol)
   Genes: ECP029943811_RS00585 or (ECP029943811_RS07245 and ECP029943811_RS07245)

3. isocitrate dehydrogenase NAD irreversible
   Isocitrate + NAD+ → 2-Oxoglutarate + CO2 + NADH  (cytosol)

4. 2-oxoglutarate dehydrogenase, EC 1.2.4.2
   2-Oxoglutarate + H+ + Thiamine diphosphate → 3-Carboxy-1-hydroxypropyl-ThPP + CO2  (cytosol)
   Genes: 1116046.3.111_13.peg or 1116046.3.718_11.peg or 1116046.3.719_12.peg

5. 3-Carboxy-1-hydroxypropyl-ThPP:lipoamide, EC 1.2.4.2
   3-Carboxy-1-hydroxypropyl-ThPP + lipoamide ⇌ S-Succinyldihydrolipoamide + Thiamine diphosphate  (cytosol)
   Genes: 1116046.3.111_13.peg or 1116046.3.718_11.peg or 1116046.3.719_12.peg

6. Isocitrate Dehydrogenase (NADP), EC 1.1.1.42
   Isocitrate + NADP+ → 2-Oxoglutarate + CO2 + NADPH  (cytosol)
   Genes: 1116046.3.1269_7.peg

7. Isocitrate lyase, EC 4.1.3.1
   Isocitrate → glyoxylate + Succinate  (cytosol)
   Genes: 1116046.3.4398_41.peg

8. succinate dehydrogenase
   FAD + Succinate → FADH2 + Fumarate  (cytosol)

9. fumarate reductase, EC 1.3.99.1
   Fumarate + Menaquinol 8 → Menaquinone 8 + Succinate  (cytosol)
   Genes: 1116046.3.4560_26.peg or 1116046.3.4561_24.peg or 1116046.3.4563_22.peg

10. Malate dehydrogenase (menaquinone 8 as acceptor), EC 1.1.5.4
   L-malate + Menaquinone 8 → Menaquinol 8 + Oxaloacetate  (cytosol)
   Genes: 1116046.3.2402_40.peg

11. Malate Dehydrogenase, EC 1.1.1.299, 1.1.1.37
   L-malate + NAD+ ⇌ H+ + NADH + Oxaloacetate  (cytosol)
   Genes: 1116046.3.3584_38.peg or 1116046.3.873_38.peg

12. Oxaloacetate synthase, reversible, EC 2.3.3.1, 2.3.3.3, 4.1.3.7
   Citrate + CoA + H+ ⇌ Acetyl-CoA + H2O + Oxaloacetate  (cytosol)
   Genes: 1116046.3.712.peg

13. phosphoenolpyruvate carboxykinase, EC 4.1.1.49
   ATP + Oxaloacetate → ADP + CO2 + Phosphoenolpyruvate  (cytosol)

14. succinate dehydrogenase (irreversible) (menaquinone8)
   Menaquinone 8 + Succinate → Fumarate + Menaquinol 8  (cytosol)
   Genes: 1116046.3.714_29.peg or 1116046.3.715_33.peg or 1116046.3.717_28.peg

15. fumarate reductase, EC 1.3.99.1
   2-Demethylmenaquinol 8 + Fumarate → 2-Demethylmenaquinone 8 + Succinate  (cytosol)
   Genes: 1116046.3.4560_26.peg or 1116046.3.4561_24.peg or 1116046.3.4563_22.peg

16. succinate dehydrogenase (irreversible), EC 1.3.5.2
   Ubiquinone-8 + Succinate → Fumarate + Ubiquinol-8  (cytosol)
   Genes: 1116046.3.714_29.peg or 1116046.3.715_33.peg or 1116046.3.717_28.peg

17. fumarate reductase, EC 1.3.99.1
   Fumarate + Ubiquinol-8 → Ubiquinone-8 + Succinate  (cytosol)

18. succinyl-CoA synthetase (ADP-forming), EC 6.2.1.5
   ATP + CoA + Succinate ⇌ ADP + phosphate + Succinyl-CoA  (cytosol)
   Genes: 1116046.3.720_21.peg or 1116046.3.721_20.peg

19. succinyl-CoA:enzyme N6-(dihydrolipoyl)lysine S-succinyltransferase, irreversible
   dihydrolipoamide + Succinyl-CoA → S-Succinyldihydrolipoamide + CoA  (cytosol)
   Genes: 1116046.3.111_13.peg or 1116046.3.718_11.peg or 1116046.3.719_12.peg

20. Fumarase, EC 4.2.1.2
   Fumarate + H2O ⇌ L-malate  (cytosol)
   Genes: 1116046.3.1700_36.peg or 1116046.3.1701_34.peg or 1116046.3.3188_36.peg or 1116046.3.4524_35.peg

21. (S)-Malate:FAD oxidoreductase, irreversible
   FAD + L-malate → FADH2 + Oxaloacetate  (cytosol)
   Genes: ECP029943811_RS12345

22. Malate dehydrogenase (ubiquinone 8 as acceptor), EC 1.1.5.4
   L-malate + Ubiquinone-8 → Oxaloacetate + Ubiquinol-8  (cytosol)
   Genes: 1116046.3.2402_40.peg

23. malic enzyme (NAD), EC 1.1.1.38
   L-malate + NAD+ → CO2 + NADH + Pyruvate  (cytosol)
   Genes: ECP029943811_RS08130

24. Citrate Lyase, EC 4.1.3.6
   Citrate → Acetate + Oxaloacetate  (cytosol)
   Genes: ECP029943811_RS03130 or ECP029943811_RS03125 or ECP029943811_RS03135

25. succinate dehyrdogenase, EC 1.3.99.1
   FADH2 + Ubiquinone-8 ⇌ FAD + Ubiquinol-8  (cytosol)
   Genes: ((ECP029943811_RS03660 or ECP029943811_RS23295) and (ECP029943811_RS03665 or ECP029943811_RS23290)) or ECP029943811_RS03650 or ECP029943811_RS03655

Subsystem: Citric acid cycle